Glycolysis / Gluconeogenesis in Methanosarcina acetivorans C2A
Subsystem of M_acetivorans_iMB745 (ankueken/SCC), a genome-scale metabolic model of Methanosarcina acetivorans C2A. It holds 13 reactions and 21 genes.
The model file names no subsystems; reactions are grouped by the subsystem or pathway that their identifiers have in BiGG, VMH, KEGG or MetaCyc, so a group may be only a fragment of its pathway.

- etoh + nadp <-> acald + h + nadph in the cytoplasm. Alcohol dehydrogenase (ethanol, NADP) (EC 1.1.1.1, 1.1.1.184, 1.1.1.2), encoded by MA_RS02120 [MA0403] or MA_RS09910 [MA1901].
- 2pg <-> h2o + pep in the cytoplasm. Enolase (EC 4.2.1.11), encoded by eno [MA1672].
- adp + h + pep -> atp + pyr in the cytoplasm. Pyruvate kinase (EC 2.7.1.40), encoded by pyk [MA3890].
- atp + h2o + pyr -> amp + 2 h + pep + pi in the cytoplasm. Phosphoenolpyruvate synthase (EC 2.7.9.2), encoded by MA_RS12785 [MA2458] or ppsA [MA2667] or ppsA [MA3408].
- fdp <-> dhap + g3p in the cytoplasm. Fructose-bisphosphate aldolase (EC 4.1.2.13), encoded by MA_RS02300 [MA0439] or MA_RS23960 [MA4591].
- g3p <-> dhap in the cytoplasm. Triose-phosphate isomerase (EC 5.3.1.1), encoded by tpiA [MA4607].
- g3p + nad + pi <-> 13dpg + h + nadh in the cytoplasm. Glyceraldehyde-3-phosphate dehydrogenase (EC 1.2.1.12, 1.2.1.59), encoded by MA_RS05325 [MA1018] or MA_RS17460 [MA3345].
- 13dpg + h2o -> 3pg + h + pi in the cytoplasm. Acylphosphatase (EC 3.6.1.7), encoded by MA_RS17570 [MA3367].
- 3pg + atp <-> 13dpg + adp in the cytoplasm. Phosphoglycerate kinase (EC 2.7.2.3), encoded by MA_RS13920 [MA2669] or MA_RS18740 [MA3592].
- 2pg <-> 3pg in the cytoplasm. Phosphoglycerate mutase (EC 5.4.2.1, 5.4.2.11, 5.4.2.12), encoded by MA_RS00695 [MA0132] or MA_RS12455 [MA2400] or gpmI [MA2671] or gpmI [MA4007].
- fdp + h2o -> f6p + pi in the cytoplasm. Fructose-bisphosphatase (EC 3.1.3.11), encoded by glpX [MA1152].
- g6p <-> f6p in the cytoplasm. Glucose-6-phosphate isomerase (EC 5.3.1.9), encoded by MA_RS04275 [MA0821].
- glycogen + pi -> g1p in the cytoplasm. Glycogen phosphorylase, encoded by glgX [MA0905] or glgP [MA1874] or glgX [MA2628].

Genes: MA_RS17570, MA_RS02120, MA_RS09910, eno, MA_RS02300, MA_RS23960, glpX, MA_RS05325, MA_RS17460, glgX, glgP, MA_RS04275, MA_RS13920, MA_RS18740, MA_RS00695, MA_RS12455, gpmI, MA_RS12785, ppsA, pyk, tpiA